Biosynthesis of nucleotide sugars - Devosia rhodophyticola
KEGG pathway drp01250
Organism: Devosia rhodophyticola (Prokaryotes > Bacteria > Alphaproteobacteria > Devosia)
Derived from the reference map by orthology, which does not show that the pathway is active here.
Class: Pathway map

UDP-MurNAc biosynthesis, Fru-6P => UDP-MurNAc (module M00995, complete in this genome)
1) D-Fructose 6-phosphate => D-Glucosamine 6-phosphate. L-Glutamine + D-Fructose 6-phosphate <=> L-Glutamate + D-Glucosamine 6-phosphate (R00768, EC 2.6.1.16). Catalysed by glutamine---fructose-6-phosphate transaminase (isomerizing): PSQ90_10540, glmS (PSQ90_16035), PSQ90_16750.
2) D-Glucosamine 6-phosphate => alpha-D-Glucosamine 1-phosphate. alpha-D-Glucosamine 1-phosphate <=> D-Glucosamine 6-phosphate (R02060, EC 5.4.2.10). Catalysed by phosphoglucosamine mutase: glmM (PSQ90_11565).
3) alpha-D-Glucosamine 1-phosphate => N-Acetyl-alpha-D-glucosamine 1-phosphate. Acetyl-CoA + alpha-D-Glucosamine 1-phosphate <=> CoA + N-Acetyl-alpha-D-glucosamine 1-phosphate (R05332, EC 2.3.1.157). Catalysed by bifunctional UDP-N-acetylglucosamine pyrophosphorylase / glucosamine-1-phosphate N-acetyltransferase: glmU (PSQ90_16030).
4) N-Acetyl-alpha-D-glucosamine 1-phosphate => UDP-N-acetyl-alpha-D-glucosamine. UTP + N-Acetyl-alpha-D-glucosamine 1-phosphate <=> Diphosphate + UDP-N-acetyl-alpha-D-glucosamine (R00416, EC 2.7.7.23). Catalysed by bifunctional UDP-N-acetylglucosamine pyrophosphorylase / glucosamine-1-phosphate N-acetyltransferase: glmU.
5) UDP-N-acetyl-alpha-D-glucosamine => UDP-N-acetyl-3-(1-carboxyvinyl)-D-glucosamine. Phosphoenolpyruvate + UDP-N-acetyl-alpha-D-glucosamine <=> UDP-N-acetyl-3-(1-carboxyvinyl)-D-glucosamine + Orthophosphate (R00660, EC 2.5.1.7). Catalysed by UDP-N-acetylglucosamine 1-carboxyvinyltransferase: murA (PSQ90_04335).
6) UDP-N-acetyl-3-(1-carboxyvinyl)-D-glucosamine => UDP-N-acetylmuramate. UDP-N-acetylmuramate + NAD+ <=> UDP-N-acetyl-3-(1-carboxyvinyl)-D-glucosamine + NADH + H+ (R03191, EC 1.3.1.98). Catalysed by UDP-N-acetylmuramate dehydrogenase: murB (PSQ90_13705). Alternatively: UDP-N-acetylmuramate + NADP+ <=> UDP-N-acetyl-3-(1-carboxyvinyl)-D-glucosamine + NADPH + H+ (R03192, EC 1.3.1.98). Catalysed by UDP-N-acetylmuramate dehydrogenase: murB.

dTDP-L-Rha biosynthesis, Glc-1P => dTDP-L-Rha (module M00793, complete in this genome)
1) D-Glucose 1-phosphate => dTDP-glucose. dTTP + D-Glucose 1-phosphate <=> Diphosphate + dTDP-glucose (R02328, EC 2.7.7.24). Catalysed by glucose-1-phosphate thymidylyltransferase: rfbA (PSQ90_03205).
2) dTDP-glucose => dTDP-4-oxo-6-deoxy-D-glucose. dTDP-glucose <=> dTDP-4-oxo-6-deoxy-D-glucose + H2O (R06513, EC 4.2.1.46). Catalysed by dTDP-glucose 4,6-dehydratase: rfbB (PSQ90_03215).
3) dTDP-4-oxo-6-deoxy-D-glucose <=> dTDP-4-dehydro-beta-L-rhamnose (R06514, EC 5.1.3.13). Catalysed by dTDP-4-dehydrorhamnose 3,5-epimerase: rfbC (PSQ90_03210).
4) dTDP-4-dehydro-beta-L-rhamnose => dTDP-L-rhamnose. dTDP-L-rhamnose + NADP+ <=> dTDP-4-dehydro-beta-L-rhamnose + NADPH + H+ (R02777, EC 1.1.1.133). Catalysed by dTDP-4-dehydrorhamnose reductase: rfbD (PSQ90_03220).

UDP-GlcA/GalA biosynthesis, UDP-Glc => UDP-GlcA => UDP-GalA (module M00999, complete in this genome)
1) UDP-glucose => UDP-glucuronate. UDP-glucose + H2O + 2 NAD+ <=> UDP-glucuronate + 2 NADH + 2 H+ (R00286, EC 1.1.1.22). Catalysed by UDPglucose 6-dehydrogenase: PSQ90_00780.
2) UDP-glucuronate <=> UDP-D-galacturonate (R01385, EC 5.1.3.6). Catalysed by UDP-glucuronate 4-epimerase: PSQ90_00775.

UDP-ManNAcA biosynthesis, UDP-GlcNAc => UDP-ManNAcA (module M01014, complete in this genome)
1) UDP-N-acetyl-alpha-D-glucosamine <=> UDP-N-acetyl-D-mannosamine (R00420, EC 5.1.3.14). Catalysed by UDP-N-acetylglucosamine 2-epimerase (non-hydrolysing): wecB (PSQ90_01850).
2) UDP-N-acetyl-D-mannosamine => UDP-N-acetyl-D-mannosaminouronate. UDP-N-acetyl-D-mannosamine + 2 NAD+ + H2O <=> UDP-N-acetyl-D-mannosaminouronate + 2 NADH + 2 H+ (R03317, EC 1.1.1.336). Catalysed by UDP-N-acetyl-D-mannosaminuronic acid dehydrogenase: wecC (PSQ90_01845).

UDP-ManNAc3NAcA biosynthesis, UDP-GlcNAc => UDP-ManNAc3NAcA (module M01035, partly present)
1) UDP-N-acetyl-alpha-D-glucosamine => UDP-N-acetyl-2-amino-2-deoxy-D-glucuronate. UDP-N-acetyl-alpha-D-glucosamine + 2 NAD+ + H2O <=> UDP-N-acetyl-2-amino-2-deoxy-D-glucuronate + 2 NADH + 2 H+ (R00421, EC 1.1.1.136). Catalysed by UDP-N-acetyl-D-glucosamine dehydrogenase: PSQ90_07605.
2) UDP-N-acetyl-2-amino-2-deoxy-D-glucuronate => UDP-2-acetamido-2-deoxy-alpha-D-ribo-hex-3-uluronate. UDP-N-acetyl-2-amino-2-deoxy-D-glucuronate + NAD+ <=> UDP-2-acetamido-2-deoxy-alpha-D-ribo-hex-3-uluronate + NADH + H+ (R10140, EC 1.1.1.335). Catalysed by UDP-N-acetyl-2-amino-2-deoxyglucuronate dehydrogenase: PSQ90_07610.
3) UDP-2-acetamido-2-deoxy-alpha-D-ribo-hex-3-uluronate => UDP-2-acetamido-3-amino-2,3-dideoxy-alpha-D-glucuronate. UDP-2-acetamido-2-deoxy-alpha-D-ribo-hex-3-uluronate + L-Glutamate <=> UDP-2-acetamido-3-amino-2,3-dideoxy-alpha-D-glucuronate + 2-Oxoglutarate (R10141, EC 2.6.1.98). Catalysed by UDP-2-acetamido-2-deoxy-ribo-hexuluronate aminotransferase: PSQ90_07620.
4) UDP-2-acetamido-3-amino-2,3-dideoxy-alpha-D-glucuronate => UDP-2,3-diacetamido-2,3-dideoxy-alpha-D-glucuronate. Reaction R10100. No gene is listed for this step.
5) UDP-2,3-diacetamido-2,3-dideoxy-alpha-D-glucuronate <=> UDP-2,3-diacetamido-2,3-dideoxy-alpha-D-mannuronate (R09600, EC 5.1.3.23). Catalysed by UDP-GlcNAc3NAcA epimerase: wecB (PSQ90_07600).

UDP-Glc biosynthesis, Glc => UDP-Glc (module M00549, partly present)
1) alpha-D-Glucose => alpha-D-Glucose 6-phosphate. Reaction R01786 or R02189. No gene is listed for this step.
2) alpha-D-Glucose 6-phosphate => D-Glucose 1-phosphate. D-Glucose 1-phosphate <=> alpha-D-Glucose 6-phosphate (R00959, EC 5.4.2.2). Catalysed by phosphoglucomutase: PSQ90_13490.
3) D-Glucose 1-phosphate => UDP-glucose. UTP + D-Glucose 1-phosphate <=> Diphosphate + UDP-glucose (R00289, EC 2.7.7.9). Catalysed by UTP--glucose-1-phosphate uridylyltransferase: galU (PSQ90_11040).

UDP-MurNAc biosynthesis, anhMurNAc => UDP-MurNAc (module M00996, partly present)
1) 1,6-Anhydro-N-acetyl-beta-muramate => N-Acetylmuramic acid 6-phosphate. ATP + 1,6-Anhydro-N-acetyl-beta-muramate + H2O <=> ADP + N-Acetylmuramic acid 6-phosphate (R12755, EC 2.7.1.170). Catalysed by anhydro-N-acetylmuramic acid kinase: PSQ90_01985.
2) N-Acetylmuramic acid 6-phosphate => N-Acetylmuramate. Reaction R11785. No gene is listed for this step.
3) N-Acetylmuramate => N-Acetylmuramic acid alpha-1-phosphate. Reaction R11024. No gene is listed for this step.
4) N-Acetylmuramic acid alpha-1-phosphate => UDP-N-acetylmuramate. N-Acetylmuramic acid alpha-1-phosphate + UTP <=> UDP-N-acetylmuramate + Diphosphate (R11025, EC 2.7.7.99). Catalysed by N-acetyl-alpha-D-muramate 1-phosphate uridylyltransferase: PSQ90_05565.

Further reactions
- UDP-glucose <=> UDP-alpha-D-galactose (R00291, EC 5.1.3.2). Catalysed by UDP-glucose 4-epimerase: PSQ90_01900, galE (PSQ90_11045).
- D-Glucose 1-phosphate => ADP-glucose. ATP + D-Glucose 1-phosphate <=> Diphosphate + ADP-glucose (R00948, EC 2.7.7.27). Catalysed by glucose-1-phosphate adenylyltransferase: glgC (PSQ90_13480).
- alpha-D-Glucose 6-phosphate <=> D-Fructose 6-phosphate (R13199, EC 5.3.1.9). Catalysed by glucose-6-phosphate isomerase: pgi (PSQ90_16005).
- D-Fructose => D-Fructose 6-phosphate. ATP + D-Fructose <=> ADP + D-Fructose 6-phosphate (R00760, EC 2.7.1.4). Catalysed by fructokinase: PSQ90_10970.

Modules complete in this genome
- dTDP-L-Rha biosynthesis, Glc-1P => dTDP-L-Rha (M00793)
- UDP-GlcNAc biosynthesis, prokaryotes, Fru-6P => UDP-GlcNAc (M00909)
- UDP-MurNAc biosynthesis, Fru-6P => UDP-MurNAc (M00995)
- UDP-GlcA/GalA biosynthesis, UDP-Glc => UDP-GlcA => UDP-GalA (M00999)
- UDP-ManNAcA biosynthesis, UDP-GlcNAc => UDP-ManNAcA (M01014)
